Path2Models BMID000000142329: D-Glutamine and D-glutamate metabolism
Organism: Chlamydia trachomatis L2b/8200/07
3 reactions and 3 genes.
The model assigns no subsystems; reactions are grouped by the KEGG pathway of their KEGG reaction, so a group may be only a fragment of its pathway. Arrows are two-way because the pipeline did not curate directions.

1. UDP-N-acetylmuramoyl-L-alanine:D-glutamate ligase(ADP-forming), EC 6.3.2.9
   H(+) + ADP + phosphate + UDP-N-acetylmuramoyl-L-alanyl-D-glutamate(4-) <-> UDP-N-acetylmuramoyl-L-alaninate(3-) + ATP + D-glutamate  (intracellular)
   Genes: L2B8200_00806 or MetaCyc_GJU4_807_MONOMER

2. glutamate racemase, EC 5.1.1.3
   L-glutamate <-> D-glutamate  (intracellular)

3. UDP-N-acetylmuramate:L-alanine ligase (ADP-forming), EC 6.3.2.8
   H(+) + UDP-N-acetylmuramoyl-L-alaninate(3-) + ADP + phosphate <-> ATP + L-alanine zwitterion + UDP-N-acetyl-alpha-D-muramate  (intracellular)
   Genes: MetaCyc_GJU4_811_MONOMER

Genes: L2B8200_00806, MetaCyc_GJU4_807_MONOMER, MetaCyc_GJU4_811_MONOMER